AGORA2 Enterococcus faecalis B2687, a genome-scale metabolic model of Enterococcus faecalis B2687: subsystems with one or two reactions

Benzoate degradation
- 2-Hydroxymuconate ⇌ 4-Oxalocrotonate in the cytosol. 4-oxalocrotonate tautomerase (EC 5.3.2.6), encoded by SOK_RS20010.
- 2-Carboxy-2,5-dihydro-5-oxofuran-2-acetate + proton → 5-Oxo-4,5-dihydrofuran-2-acetate + Carbon dioxide in the cytosol. 4-carboxymuconolactone decarboxylase (EC 4.1.1.44), encoded by SOK_RS20690.

Vitamin B6 metabolism
- Water + O-Phospho-4-hydroxy-L-threonine → 4-Hydroxy-L-threonine + hydrogenphosphate in the cytosol. 4-Hydroxy-L-threonine synthase (EC 4.2.3.1), encoded by SOK_RS18120.
- ATP + Pyridoxal → ADP + proton + Pyridoxal 5-phosphate in the cytosol. Pyridoxal Kinase (EC 2.7.1.35), no gene assigned.

Aminobenzoate degradation
- 4-nitrophenyl phosphate(2-) + Water → proton + hydrogenphosphate + 4-Hydroxynitrobenzene, p-Nitrophenol in the cytosol. 4-Nitrophenyl phosphate phosphohydrolase (EC 3.1.3.1, 3.1.3.2, 3.1.3.41), encoded by SOK_RS04150.

Ascorbate and aldarate metabolism
- L-ascorbate-6-phosphate + Water → 3-keto-L-gulonate-6-phosphate + proton in the cytosol. L-ascorbate 6-phosphate lactonase (EC 3.1.1.-), encoded by SOK_RS12165.

Beta-alanine metabolism
- L-aspartate + proton → beta-alanine + Carbon dioxide in the cytosol. Aspartate 1-Decarboxylase (EC 4.1.1.11, 4.1.1.15), encoded by 1157389.3.2108.peg.

Biotin metabolism
- Holocarboxylase (biotin covalent bound to Lys residue of apoC) + ATP + Bicarbonate → ADP + Carboxybiotin-carboxyl-carrier protein + proton + hydrogenphosphate in the cytosol. biotin-carboxyl-carrier-protein:carbon-dioxide ligase (ADP-forming), encoded by unknown gene and SOK_RS05385 and SOK_RS20095 and SOK_RS20105.

Nucleotide sugar metabolism
- dTTP + D-Glucose 1-phosphate + proton → dTDP-glucose(2-) + Diphosphate in the cytosol. Glucose-1-Phosphate Thymidylyltransferase (EC 2.7.7.24), encoded by SOK_RS17290.
- dTDP-glucose(2-) → dTDP-4-dehydro-6-deoxy-alpha-D-glucose(2-) + Water in the cytosol. DTDPglucose 4, 6-Dehydratase (EC 4.2.1.46), encoded by SOK_RS17280 or SOK_RS17195.

Heparan sulfate degradation
- Water + Lactulose → D-Fructose + D-Galactose in the cytosol. B-galactosidase (Lactulose), encoded by 1157389.3.1110_15.peg or 1157389.3.2102_15.peg or 1157389.3.2820_12.peg.

tRNA Charging
- L-Glutamyl-tRNA(Glu) + proton + Nicotinamide adenine dinucleotide phosphate - reduced → L-Glutamate 1-semialdehyde + Nicotinamide adenine dinucleotide phosphate + tRNA (Glu) in the cytosol. glutamyl-tRNA reductase (EC 1.2.1.70), no gene assigned.
- ATP + L-glutamate + tRNA (Glu) → AMP + L-Glutamyl-tRNA(Glu) + Diphosphate in the cytosol. Glutamyl-tRNA synthetase (EC 6.1.1.17), encoded by SOK_RS06065.

Tetrahydrobiopterin metabolism
- GTP + Water → 7,8-dihydroneopterin 3-triphosphate(4-) + Formate + proton in the cytosol. GTP Cyclohydrolase I (EC 3.5.4.16), encoded by 1157389.3.292_1.peg.

Miscellaneous
- Carbon dioxide + Water ⇌ proton + Bicarbonate in the cytosol. Carboxylic Acid Dissociation (EC 4.2.1.1), no gene assigned.

Selenoamino acid metabolism
- Water + selenomethionine ⇌ 2-Oxobutanoate + Methaneselenol + Ammonium in the cytosol. Cystathionine Gamma-Lyase (EC 4.4.1.1), encoded by 1157389.3.590.peg.
- ATP + Water + Selenide → AMP + hydrogenphosphate + Selenophosphate in the cytosol. Selenophosphate Synthase (EC 2.7.9.3), encoded by SOK_RS18645.

Biosynthesis of siderophore group nonribosomal peptides
- Water + Isochorismate → 2,3-Dihydro-2,3-dihydroxybenzoate + Pyruvate in the cytosol. isochorismatase (EC 3.3.2.1), encoded by SOK_RS04710.

Unassigned
- proton + Oxaloacetate → Carbon dioxide + Pyruvate in the cytosol. Oxaloacetate Decarboxylase (EC 1.1.1.38, 1.1.1.40, 4.1.1.-, 4.1.1.3), encoded by SOK_RS05785 or SOK_RS05825 or SOK_RS05820 or SOK_RS05780.
- ATP + D-glycerate → 3-Phospho-D-glycerate + ADP + proton in the cytosol. ATP:(R)-Glycerate 3-Phosphotransferase Ec:2.7.1.31, encoded by SOK_RS19005.

Oxidative phosphorylation
- Water + Diphosphate → proton + 2 hydrogenphosphate in the cytosol. Inorganic Diphosphatase (EC 3.6.1.1), encoded by SOK_RS14515.

Lipoate metabolism
- ATP + Lipoate ⇌ lipoyl-AMP(1-) + Diphosphate in the cytosol. RE1944 (EC 2.3.1.65), encoded by SOK_RS09805 or SOK_RS19445.

Lipopolysaccharide biosynthesis
- dTDP-4-dehydro-6-deoxy-L-mannose(2-) + proton + Nicotinamide adenine dinucleotide phosphate - reduced ⇌ dTDP-L-rhamnose + Nicotinamide adenine dinucleotide phosphate in the cytosol. dTDP-4-dehydrorhamnose reductase, reversible (EC 1.1.1.133), encoded by SOK_RS17275.

Others
- Water + Peptide-L-methionine + Oxidized thioredoxin ⇌ Peptide-L-methionine (R)-S-oxide + Reduced thioredoxin in the cytosol. Peptide-methionine thioredoxin-disulfide S-oxidoreductase, encoded by SOK_RS05040.

Sulfur metabolism
- proton + Nicotinamide adenine dinucleotide phosphate - reduced + Oxidized thioredoxin ⇌ Nicotinamide adenine dinucleotide phosphate + Reduced thioredoxin in the cytosol. Thioredoxin reductase (EC 1.8.1.9), encoded by SOK_RS20215 or SOK_RS13210.